# Biosynthesis of secondary metabolites - Rhodopseudomonas palustris TIE-1 (part 1 of 3)
KEGG pathway rpt01110
Organism: Rhodopseudomonas palustris TIE-1 (Prokaryotes > Bacteria > Alphaproteobacteria > Rhodopseudomonas)
Genes are placed on KEGG's reference pathway by orthology. The organism may not use every step.
Class: Pathway map

Valine/isoleucine biosynthesis, pyruvate => valine / 2-oxobutanoate => isoleucine (module M00019, complete in this genome)
1. Pyruvate <=> (S)-2-Acetolactate. (S)-2-Acetolactate + CO2 <=> 2 Pyruvate (R00226, EC 2.2.1.6). Catalysed by acetolactate synthase I/II/III large subunit: Rpal_1808, Rpal_2212, Rpal_2242, Rpal_2570, Rpal_4284, Rpal_4440; acetolactate synthase I/III small subunit: Rpal_2243.
2. (S)-2-Acetolactate <=> 3-Hydroxy-3-methyl-2-oxobutanoic acid (R05071, EC 1.1.1.86). Catalysed by ketol-acid reductoisomerase: Rpal_2246.
3. 3-Hydroxy-3-methyl-2-oxobutanoic acid <=> (R)-2,3-Dihydroxy-3-methylbutanoate. (R)-2,3-Dihydroxy-3-methylbutanoate + NADP+ <=> 3-Hydroxy-3-methyl-2-oxobutanoic acid + NADPH + H+ (R04440, EC 1.1.1.86). Catalysed by ketol-acid reductoisomerase: Rpal_2246.
Alternative to steps 2-3: (S)-2-Acetolactate => (R)-2,3-Dihydroxy-3-methylbutanoate. (R)-2,3-Dihydroxy-3-methylbutanoate + NADP+ <=> (S)-2-Acetolactate + NADPH + H+ (R04439, EC 1.1.1.86). Catalysed by ketol-acid reductoisomerase: Rpal_2246.
4. (R)-2,3-Dihydroxy-3-methylbutanoate <=> 3-Methyl-2-oxobutanoic acid. (R)-2,3-Dihydroxy-3-methylbutanoate <=> 3-Methyl-2-oxobutanoic acid + H2O (R04441, EC 4.2.1.9). Catalysed by dihydroxy-acid dehydratase: Rpal_1648, Rpal_2585.
5. 3-Methyl-2-oxobutanoic acid <=> L-Valine. L-Valine + 2-Oxoglutarate <=> 3-Methyl-2-oxobutanoic acid + L-Glutamate (R01214, EC 2.6.1.42). Catalysed by branched-chain amino acid aminotransferase: Rpal_4854, Rpal_5073.
6. New starting compound: 2-Oxobutanoate <=> (S)-2-Aceto-2-hydroxybutanoate. Pyruvate + 2-Oxobutanoate <=> (S)-2-Aceto-2-hydroxybutanoate + CO2 (R08648, EC 2.2.1.6). Catalysed by acetolactate synthase I/II/III large subunit: Rpal_1808, Rpal_2212, Rpal_2242, Rpal_2570, Rpal_4284, Rpal_4440; acetolactate synthase I/III small subunit: Rpal_2243.
7. (S)-2-Aceto-2-hydroxybutanoate <=> (R)-3-Hydroxy-3-methyl-2-oxopentanoate (R05069, EC 1.1.1.86). Catalysed by ketol-acid reductoisomerase: Rpal_2246.
8. (R)-3-Hydroxy-3-methyl-2-oxopentanoate <=> (R)-2,3-Dihydroxy-3-methylpentanoate. (R)-2,3-Dihydroxy-3-methylpentanoate + NADP+ <=> (R)-3-Hydroxy-3-methyl-2-oxopentanoate + NADPH + H+ (R05068, EC 1.1.1.86). Catalysed by ketol-acid reductoisomerase: Rpal_2246.
9. (R)-2,3-Dihydroxy-3-methylpentanoate <=> (S)-3-Methyl-2-oxopentanoic acid. (R)-2,3-Dihydroxy-3-methylpentanoate <=> (S)-3-Methyl-2-oxopentanoic acid + H2O (R05070, EC 4.2.1.9). Catalysed by dihydroxy-acid dehydratase: Rpal_1648, Rpal_2585.
10. (S)-3-Methyl-2-oxopentanoic acid <=> L-Isoleucine. L-Isoleucine + 2-Oxoglutarate <=> (S)-3-Methyl-2-oxopentanoic acid + L-Glutamate (R02199, EC 2.6.1.42). Catalysed by branched-chain amino acid aminotransferase: Rpal_4854, Rpal_5073.

Histidine biosynthesis, PRPP => histidine (module M00026, complete in this genome)
1. 5-Phospho-alpha-D-ribose 1-diphosphate <=> 1-(5-Phospho-D-ribosyl)-ATP. 1-(5-Phospho-D-ribosyl)-ATP + Diphosphate <=> ATP + 5-Phospho-alpha-D-ribose 1-diphosphate (R01071, EC 2.4.2.17). Catalysed by ATP phosphoribosyltransferase: Rpal_1340; ATP phosphoribosyltransferase regulatory subunit: Rpal_1341.
2. 1-(5-Phospho-D-ribosyl)-ATP <=> Phosphoribosyl-AMP. 1-(5-Phospho-D-ribosyl)-ATP + H2O <=> Phosphoribosyl-AMP + Diphosphate (R04035, EC 3.6.1.31). Catalysed by phosphoribosyl-ATP pyrophosphohydrolase: Rpal_0316, Rpal_5186.
3. Phosphoribosyl-AMP <=> 5-(5-Phospho-D-ribosylaminoformimino)-1-(5-phosphoribosyl)-imidazole-4-carboxamide. Phosphoribosyl-AMP + H2O <=> 5-(5-Phospho-D-ribosylaminoformimino)-1-(5-phosphoribosyl)-imidazole-4-carboxamide (R04037, EC 3.5.4.19). Catalysed by phosphoribosyl-AMP cyclohydrolase: Rpal_3871.
4. 5-(5-Phospho-D-ribosylaminoformimino)-1-(5-phosphoribosyl)-imidazole-4-carboxamide <=> N-(5'-Phospho-D-1'-ribulosylformimino)-5-amino-1-(5''-phospho-D-ribosyl)-4-imidazolecarboxamide (R04640, EC 5.3.1.16). Catalysed by phosphoribosylformimino-5-aminoimidazole carboxamide ribotide isomerase: Rpal_0314.
5. N-(5'-Phospho-D-1'-ribulosylformimino)-5-amino-1-(5''-phospho-D-ribosyl)-4-imidazolecarboxamide <=> D-erythro-1-(Imidazol-4-yl)glycerol 3-phosphate. N-(5'-Phospho-D-1'-ribulosylformimino)-5-amino-1-(5''-phospho-D-ribosyl)-4-imidazolecarboxamide + L-Glutamine <=> D-erythro-1-(Imidazol-4-yl)glycerol 3-phosphate + 1-(5'-Phosphoribosyl)-5-amino-4-imidazolecarboxamide + L-Glutamate (R04558, EC 4.3.2.10). Catalysed by imidazole glycerol-phosphate synthase subunit HisF: Rpal_0315; imidazole glycerol-phosphate synthase subunit HisH: Rpal_0313.
6. D-erythro-1-(Imidazol-4-yl)glycerol 3-phosphate <=> 3-(Imidazol-4-yl)-2-oxopropyl phosphate. D-erythro-1-(Imidazol-4-yl)glycerol 3-phosphate <=> 3-(Imidazol-4-yl)-2-oxopropyl phosphate + H2O (R03457, EC 4.2.1.19). Catalysed by imidazoleglycerol-phosphate dehydratase: Rpal_0311.
7. 3-(Imidazol-4-yl)-2-oxopropyl phosphate <=> L-Histidinol phosphate. L-Histidinol phosphate + 2-Oxoglutarate <=> 3-(Imidazol-4-yl)-2-oxopropyl phosphate + L-Glutamate (R03243, EC 2.6.1.9). Catalysed by histidinol-phosphate aminotransferase: Rpal_4927.
8. L-Histidinol phosphate <=> L-Histidinol. L-Histidinol phosphate + H2O <=> L-Histidinol + Orthophosphate (R03013, EC 3.1.3.15). Catalysed by histidinol-phosphatase: Rpal_0973.
9. L-Histidinol <=> L-Histidinal. L-Histidinol + NAD+ <=> L-Histidinal + NADH + H+ (R03012, EC 1.1.1.23). Catalysed by histidinol dehydrogenase: Rpal_5022.
10. L-Histidinal <=> L-Histidine. L-Histidinal + H2O + NAD+ <=> L-Histidine + NADH + H+ (R01163, EC 1.1.1.23). Catalysed by histidinol dehydrogenase: Rpal_5022.

Shikimate pathway, phosphoenolpyruvate + erythrose-4P => chorismate (module M00022, complete in this genome)
1. Phosphoenolpyruvate + D-Erythrose 4-phosphate <=> 2-Dehydro-3-deoxy-D-arabino-heptonate 7-phosphate. Phosphoenolpyruvate + D-Erythrose 4-phosphate + H2O <=> 2-Dehydro-3-deoxy-D-arabino-heptonate 7-phosphate + Orthophosphate (R01826, EC 2.5.1.54). Catalysed by 3-deoxy-7-phosphoheptulonate synthase: Rpal_0028, Rpal_2197.
2. 2-Dehydro-3-deoxy-D-arabino-heptonate 7-phosphate <=> 3-Dehydroquinate. 2-Dehydro-3-deoxy-D-arabino-heptonate 7-phosphate <=> 3-Dehydroquinate + Orthophosphate (R03083, EC 4.2.3.4). Catalysed by 3-dehydroquinate synthase: Rpal_0504.
3. 3-Dehydroquinate <=> 3-Dehydroshikimate. 3-Dehydroquinate <=> 3-Dehydroshikimate + H2O (R03084, EC 4.2.1.10). Catalysed by 3-dehydroquinate dehydratase II: Rpal_2715.
4. 3-Dehydroshikimate <=> Shikimate. Shikimate + NADP+ <=> 3-Dehydroshikimate + NADPH + H+ (R02413, EC 1.1.1.25). Catalysed by shikimate dehydrogenase: Rpal_4803.
5. Shikimate <=> Shikimate 3-phosphate. ATP + Shikimate <=> ADP + Shikimate 3-phosphate (R02412, EC 2.7.1.71). Catalysed by shikimate kinase: Rpal_0505.
6. Shikimate 3-phosphate <=> 5-O-(1-Carboxyvinyl)-3-phosphoshikimate. Phosphoenolpyruvate + Shikimate 3-phosphate <=> Orthophosphate + 5-O-(1-Carboxyvinyl)-3-phosphoshikimate (R03460, EC 2.5.1.19). Catalysed by 3-phosphoshikimate 1-carboxyvinyltransferase: Rpal_0064.
7. 5-O-(1-Carboxyvinyl)-3-phosphoshikimate <=> Chorismate. 5-O-(1-Carboxyvinyl)-3-phosphoshikimate <=> Chorismate + Orthophosphate (R01714, EC 4.2.3.5). Catalysed by chorismate synthase: Rpal_1394.

Tryptophan biosynthesis, chorismate => tryptophan (module M00023, complete in this genome)
1. Chorismate <=> Anthranilate. Chorismate + Ammonia <=> Anthranilate + Pyruvate + H2O (R00985, EC 4.1.3.27). Catalysed by anthranilate synthase: Rpal_4991. Alternatively: Chorismate + L-Glutamine <=> Anthranilate + Pyruvate + L-Glutamate (R00986, EC 4.1.3.27). Catalysed by anthranilate synthase: Rpal_4991.
2. Anthranilate <=> N-(5-Phospho-D-ribosyl)anthranilate. N-(5-Phospho-D-ribosyl)anthranilate + Diphosphate <=> Anthranilate + 5-Phospho-alpha-D-ribose 1-diphosphate (R01073, EC 2.4.2.18). Catalysed by anthranilate phosphoribosyltransferase: Rpal_3235.
3. N-(5-Phospho-D-ribosyl)anthranilate <=> 1-(2-Carboxyphenylamino)-1-deoxy-D-ribulose 5-phosphate (R03509, EC 5.3.1.24). Catalysed by phosphoribosylanthranilate isomerase: Rpal_0071.
4. 1-(2-Carboxyphenylamino)-1-deoxy-D-ribulose 5-phosphate <=> Indoleglycerol phosphate. 1-(2-Carboxyphenylamino)-1-deoxy-D-ribulose 5-phosphate <=> Indoleglycerol phosphate + CO2 + H2O (R03508, EC 4.1.1.48). Catalysed by indole-3-glycerol phosphate synthase: Rpal_3236.
5. Indoleglycerol phosphate <=> L-Tryptophan. L-Serine + Indoleglycerol phosphate <=> L-Tryptophan + D-Glyceraldehyde 3-phosphate + H2O (R02722, EC 4.2.1.20). Catalysed by tryptophan synthase alpha chain: Rpal_0073; tryptophan synthase beta chain: Rpal_0072; tryptophan synthase beta chain: Rpal_1782.

Glyoxylate cycle (module M00012, complete in this genome)
1. Acetyl-CoA + Oxaloacetate <=> Citrate. Citrate + CoA <=> Acetyl-CoA + H2O + Oxaloacetate (R00351, EC 2.3.3.1, 2.3.3.5). Catalysed by citrate synthase: Rpal_3253; 2-methylcitrate synthase: Rpal_2647.
2. Citrate <=> cis-Aconitate. Citrate <=> cis-Aconitate + H2O (R01325, EC 4.2.1.3). Catalysed by aconitate hydratase A / 2-methylisocitrate dehydratase: Rpal_0199.
3. cis-Aconitate <=> Isocitrate. Isocitrate <=> cis-Aconitate + H2O (R01900, EC 4.2.1.3). Catalysed by aconitate hydratase A / 2-methylisocitrate dehydratase: Rpal_0199.
4. Isocitrate <=> Glyoxylate. Isocitrate <=> Succinate + Glyoxylate (R00479, EC 4.1.3.1). Catalysed by isocitrate/methylisocitrate lyase: Rpal_4878.
5. Acetyl-CoA + Glyoxylate <=> (S)-Malate. (S)-Malate + CoA <=> Acetyl-CoA + H2O + Glyoxylate (R00472, EC 2.3.3.9). Catalysed by malate synthase: Rpal_4697.
6. (S)-Malate <=> Oxaloacetate. (S)-Malate + NAD+ <=> Oxaloacetate + NADH + H+ (R00342, EC 1.1.1.37). Catalysed by malate dehydrogenase: Rpal_0187.

Threonine biosynthesis, aspartate => homoserine => threonine (module M00018, complete in this genome)
1. L-Aspartate <=> 4-Phospho-L-aspartate. ATP + L-Aspartate <=> ADP + 4-Phospho-L-aspartate (R00480, EC 2.7.2.4). Catalysed by aspartate kinase: Rpal_0608.
2. 4-Phospho-L-aspartate <=> L-Aspartate 4-semialdehyde. L-Aspartate 4-semialdehyde + Orthophosphate + NADP+ <=> 4-Phospho-L-aspartate + NADPH + H+ (R02291, EC 1.2.1.11). Catalysed by aspartate-semialdehyde dehydrogenase: Rpal_0229.
3. L-Aspartate 4-semialdehyde <=> L-Homoserine. L-Homoserine + NAD+ <=> L-Aspartate 4-semialdehyde + NADH + H+ (R01773, EC 1.1.1.3). Catalysed by homoserine dehydrogenase: Rpal_2783. Alternatively: L-Homoserine + NADP+ <=> L-Aspartate 4-semialdehyde + NADPH + H+ (R01775, EC 1.1.1.3). Catalysed by homoserine dehydrogenase: Rpal_2783.
4. L-Homoserine <=> O-Phospho-L-homoserine. ATP + L-Homoserine <=> ADP + O-Phospho-L-homoserine (R01771, EC 2.7.1.39). Catalysed by homoserine kinase type II: Rpal_4750.
5. O-Phospho-L-homoserine <=> L-Threonine. O-Phospho-L-homoserine + H2O <=> L-Threonine + Orthophosphate (R01466, EC 4.2.3.1). Catalysed by threonine synthase: Rpal_0907.

Lycopene biosynthesis, geranylgeranyl-PP => lycopene (module M00097, complete in this genome)
1. Geranylgeranyl diphosphate <=> Prephytoene diphosphate. 2 Geranylgeranyl diphosphate <=> Diphosphate + Prephytoene diphosphate (R02065, EC 2.5.1.32). Catalysed by 15-cis-phytoene synthase: Rpal_1700, Rpal_3169.
2. Prephytoene diphosphate <=> 15-cis-Phytoene. Prephytoene diphosphate <=> Diphosphate + 15-cis-Phytoene (R04218, EC 2.5.1.32). Catalysed by 15-cis-phytoene synthase: Rpal_1700, Rpal_3169.
3. 15-cis-Phytoene <=> 15,9'-dicis-Phytofluene. Reaction R09653. No gene is listed for this step.
4. 15,9'-dicis-Phytofluene <=> 9,15,9'-tricis-zeta-Carotene. Reaction R09654. No gene is listed for this step.
5. 9,15,9'-tricis-zeta-Carotene <=> 9,9'-dicis-zeta-Carotene. Reaction R09655. No gene is listed for this step.
6. 9,9'-dicis-zeta-Carotene <=> 7,9,9'-tricis-Neurosporene. Reaction R09656. No gene is listed for this step.
7. 7,9,9'-tricis-Neurosporene <=> 7,9,7',9'-tetracis-Lycopene. Reaction R09658. No gene is listed for this step.
8. 7,9,7',9'-tetracis-Lycopene <=> Lycopene. Reaction R07512. No gene is listed for this step.
9. From the product of step 2: 15-cis-Phytoene <=> all-trans-Phytofluene. 15-cis-Phytoene + Acceptor <=> all-trans-Phytofluene + Reduced acceptor (R09692, EC 1.3.99.28, 1.3.99.29, 1.3.99.31). Catalysed by phytoene desaturase: Rpal_1699.
10. all-trans-Phytofluene <=> all-trans-zeta-Carotene. all-trans-Phytofluene + Acceptor <=> all-trans-zeta-Carotene + Reduced acceptor (R04787, EC 1.3.99.28, 1.3.99.29, 1.3.99.31). Catalysed by phytoene desaturase: Rpal_1699.
11. all-trans-zeta-Carotene <=> all-trans-Neurosporene. all-trans-zeta-Carotene + Reduced acceptor + Oxygen <=> all-trans-Neurosporene + 2 H2O + Acceptor (R04798, EC 1.3.99.26, 1.3.99.28, 1.3.99.31). Catalysed by phytoene desaturase: Rpal_1699.
12. all-trans-Neurosporene <=> Lycopene. all-trans-Neurosporene + Reduced acceptor + Oxygen <=> Lycopene + Acceptor + 2 H2O (R04800, EC 1.3.99.26, 1.3.99.31). Catalysed by phytoene desaturase: Rpal_1699.

Trehalose biosynthesis, D-glucose-1P => trehalose (module M00565, complete in this genome)
1. D-Glucose 1-phosphate <=> ADP-glucose. ATP + D-Glucose 1-phosphate <=> Diphosphate + ADP-glucose (R00948, EC 2.7.7.27). Catalysed by glucose-1-phosphate adenylyltransferase: Rpal_0385.
2. ADP-glucose <=> Amylose. ADP-glucose + Amylose <=> ADP + Amylose (R02421, EC 2.4.1.21). Catalysed by starch synthase: Rpal_0386.
3. Amylose <=> Starch (R02110, EC 2.4.1.18). Catalysed by 1,4-alpha-glucan branching enzyme: Rpal_4165.
4. Starch <=> Maltodextrin. Starch + n H2O <=> (n+1) Maltodextrin (R11261, EC 3.2.1.68). Catalysed by isoamylase: Rpal_3733, Rpal_4166.
5. Maltodextrin <=> 1-alpha-D-[(1->4)-alpha-D-Glucosyl](n-1)-alpha-D-glucopyranoside (R01824, EC 5.4.99.15). Catalysed by (1->4)-alpha-D-glucan 1-alpha-D-glucosylmutase: Rpal_4168.
6. 1-alpha-D-[(1->4)-alpha-D-Glucosyl](n-1)-alpha-D-glucopyranoside <=> alpha,alpha-Trehalose. 1-alpha-D-[(1->4)-alpha-D-Glucosyl](n-1)-alpha-D-glucopyranoside + H2O <=> alpha,alpha-Trehalose + Maltodextrin (R11256, EC 3.2.1.141). Catalysed by maltooligosyltrehalose trehalohydrolase: Rpal_4167.

Spirilloxanthin biosynthesis, bacteria, lycopene => spirilloxanthin (module M01039, complete in this genome)
1. Lycopene <=> 1-Hydroxy-1,2-dihydrolycopene. Lycopene + H2O <=> 1-Hydroxy-1,2-dihydrolycopene (R07519, EC 4.2.1.131). Catalysed by carotenoid 1,2-hydratase: Rpal_1705.
2. 1-Hydroxy-1,2-dihydrolycopene <=> 3,4-Dehydrorhodopin. 1-Hydroxy-1,2-dihydrolycopene + Acceptor <=> 3,4-Dehydrorhodopin + Reduced acceptor (R07520, EC 1.3.99.27). Catalysed by 1-hydroxycarotenoid 3,4-desaturase: Rpal_1706.
3. 3,4-Dehydrorhodopin <=> Anhydrorhodovibrin. 3,4-Dehydrorhodopin + S-Adenosyl-L-methionine <=> Anhydrorhodovibrin + S-Adenosyl-L-homocysteine (R07521, EC 2.1.1.210). Catalysed by demethylspheroidene O-methyltransferase: Rpal_1708.
4. Anhydrorhodovibrin <=> Rhodovibrin. Anhydrorhodovibrin + H2O <=> Rhodovibrin (R07522, EC 4.2.1.131). Catalysed by carotenoid 1,2-hydratase: Rpal_1705.
5. Rhodovibrin <=> Hydroxyspirilloxanthin (R07523, EC 1.3.99.27). Catalysed by 1-hydroxycarotenoid 3,4-desaturase: Rpal_1706.
6. Hydroxyspirilloxanthin <=> Spirilloxanthin. Hydroxyspirilloxanthin + S-Adenosyl-L-methionine <=> Spirilloxanthin + S-Adenosyl-L-homocysteine (R07524, EC 2.1.1.210). Catalysed by demethylspheroidene O-methyltransferase: Rpal_1708.

Leucine biosynthesis, 2-oxoisovalerate => 2-oxoisocaproate (module M00432, complete in this genome)
1. 3-Methyl-2-oxobutanoic acid + Acetyl-CoA <=> alpha-Isopropylmalate. alpha-Isopropylmalate + CoA <=> Acetyl-CoA + 3-Methyl-2-oxobutanoic acid + H2O (R01213, EC 2.3.3.13). Catalysed by 2-isopropylmalate synthase: Rpal_2211, Rpal_2259, Rpal_5146.
2. alpha-Isopropylmalate <=> (2R,3S)-3-Isopropylmalate. alpha-Isopropylmalate <=> 2-Isopropylmaleate + H2O (R03968, EC 4.2.1.33). Catalysed by 3-isopropylmalate/(R)-2-methylmalate dehydratase large subunit: Rpal_0240; 3-isopropylmalate/(R)-2-methylmalate dehydratase small subunit: Rpal_0234. Then: (2R,3S)-3-Isopropylmalate <=> 2-Isopropylmaleate + H2O (R04001, EC 4.2.1.33). Catalysed by 3-isopropylmalate/(R)-2-methylmalate dehydratase large subunit: Rpal_0240; 3-isopropylmalate/(R)-2-methylmalate dehydratase small subunit: Rpal_0234.
3. (2R,3S)-3-Isopropylmalate => 4-Methyl-2-oxopentanoate. (2R,3S)-3-Isopropylmalate + NAD+ <=> (2S)-2-Isopropyl-3-oxosuccinate + NADH + H+ (R04426, EC 1.1.1.85). Catalysed by 3-isopropylmalate dehydrogenase: Rpal_0226. Then: 4-Methyl-2-oxopentanoate + CO2 <=> (2S)-2-Isopropyl-3-oxosuccinate (R01652). Non-enzymatic.

dTDP-L-Rha biosynthesis, Glc-1P => dTDP-L-Rha (module M00793, complete in this genome)
1. D-Glucose 1-phosphate <=> dTDP-glucose. dTTP + D-Glucose 1-phosphate <=> Diphosphate + dTDP-glucose (R02328, EC 2.7.7.24). Catalysed by glucose-1-phosphate thymidylyltransferase: Rpal_0123.
2. dTDP-glucose <=> dTDP-4-oxo-6-deoxy-D-glucose. dTDP-glucose <=> dTDP-4-oxo-6-deoxy-D-glucose + H2O (R06513, EC 4.2.1.46). Catalysed by dTDP-glucose 4,6-dehydratase: Rpal_0120, Rpal_4448.
3. dTDP-4-oxo-6-deoxy-D-glucose <=> dTDP-4-dehydro-beta-L-rhamnose (R06514, EC 5.1.3.13). Catalysed by dTDP-4-dehydrorhamnose 3,5-epimerase: Rpal_0121.
4. dTDP-4-dehydro-beta-L-rhamnose <=> dTDP-L-rhamnose. dTDP-L-rhamnose + NADP+ <=> dTDP-4-dehydro-beta-L-rhamnose + NADPH + H+ (R02777, EC 1.1.1.133). Catalysed by dTDP-4-dehydrorhamnose reductase: Rpal_0122, Rpal_4585.

Cysteine biosynthesis, serine => cysteine (module M00021, complete in this genome)
1. L-Serine <=> O-Acetyl-L-serine. L-Serine + Acetyl-CoA <=> O-Acetyl-L-serine + CoA (R00586, EC 2.3.1.30). Catalysed by serine O-acetyltransferase: Rpal_1609, Rpal_3916.
2. O-Acetyl-L-serine + Hydrogen sulfide <=> L-Cysteine. O-Acetyl-L-serine + Hydrogen sulfide <=> L-Cysteine + Acetate (R00897, EC 2.5.1.47). Catalysed by cysteine synthase: Rpal_0559, Rpal_2837.

Photorespiration (module M00532, partly present)
1. D-Ribulose 1,5-bisphosphate <=> 2-Phosphoglycolate + 3-Phospho-D-glycerate. D-Ribulose 1,5-bisphosphate + Oxygen <=> 3-Phospho-D-glycerate + 2-Phosphoglycolate (R03140, EC 4.1.1.39). Catalysed by ribulose-bisphosphate carboxylase large chain: Rpal_0263, Rpal_1747, Rpal_5122; ribulose-bisphosphate carboxylase small chain: Rpal_1748.
2. 2-Phosphoglycolate <=> Glycolate. 2-Phosphoglycolate + H2O <=> Glycolate + Orthophosphate (R01334, EC 3.1.3.18). Catalysed by phosphoglycolate phosphatase: Rpal_2193.
3. Glycolate + Oxygen <=> Glyoxylate + Hydrogen peroxide (R00475, EC 1.1.3.15). Catalysed by glycolate dehydrogenase FAD-linked subunit: Rpal_1321; glycolate dehydrogenase FAD-binding subunit: Rpal_1322; glycolate dehydrogenase iron-sulfur subunit: Rpal_1323.
4. Hydrogen peroxide <=> Oxygen. 2 Hydrogen peroxide <=> Oxygen + 2 H2O (R00009, EC 1.11.1.6). Catalysed by catalase: Rpal_3732.
5. From the product of step 3: Glyoxylate + L-Glutamate <=> 2-Oxoglutarate + Glycine. Glycine + 2-Oxoglutarate <=> Glyoxylate + L-Glutamate (R00372, EC 2.6.1.44). Catalysed by alanine-glyoxylate transaminase / serine-glyoxylate transaminase / serine-pyruvate transaminase: Rpal_0857.
Alternative to step 5: Glyoxylate => Glycine. L-Alanine + Glyoxylate <=> Pyruvate + Glycine (R00369, EC 2.6.1.44). Catalysed by alanine-glyoxylate transaminase / serine-glyoxylate transaminase / serine-pyruvate transaminase: Rpal_0857.
6. Glycine <=> L-Serine. 5,10-Methylenetetrahydrofolate + Glycine + H2O <=> Tetrahydrofolate + L-Serine (R00945, EC 2.1.2.1). Catalysed by glycine hydroxymethyltransferase: Rpal_3004, Rpal_3135.
7. L-Serine + Glyoxylate <=> Hydroxypyruvate + Glycine (R00588, EC 2.6.1.45). Catalysed by alanine-glyoxylate transaminase / serine-glyoxylate transaminase / serine-pyruvate transaminase: Rpal_0857.
8. Hydroxypyruvate <=> D-Glycerate. D-Glycerate + NAD+ <=> Hydroxypyruvate + NADH + H+ (R01388, EC 1.1.1.26). Catalysed by glyoxylate reductase: Rpal_0426.
9. D-Glycerate <=> 3-Phospho-D-glycerate. Reaction R01514. No gene is listed for this step.
10. From the product of step 7: Glycine <=> Ammonia. Glycine + Tetrahydrofolate + NAD+ <=> 5,10-Methylenetetrahydrofolate + Ammonia + CO2 + NADH + H+ (R01221, EC 1.4.1.27). Catalysed by glycine cleavage system P protein (glycine dehydrogenase): Rpal_4375; dihydrolipoyl dehydrogenase: Rpal_0180, Rpal_3205; glycine cleavage system T protein (aminomethyltransferase): Rpal_4373; glycine cleavage system H protein: Rpal_4374.

Riboflavin biosynthesis, plants and bacteria, GTP => riboflavin/FMN/FAD (module M00125, partly present)
1. GTP <=> 2,5-Diamino-6-(5-phospho-D-ribosylamino)pyrimidin-4(3H)-one. GTP + 4 H2O <=> Formate + 2,5-Diamino-6-(5-phospho-D-ribosylamino)pyrimidin-4(3H)-one + 2 Orthophosphate (R00425, EC 3.5.4.25). Catalysed by 3,4-dihydroxy 2-butanone 4-phosphate synthase / GTP cyclohydrolase II: Rpal_1283.
2. 2,5-Diamino-6-(5-phospho-D-ribosylamino)pyrimidin-4(3H)-one <=> 5-Amino-6-(5'-phosphoribosylamino)uracil. 2,5-Diamino-6-(5-phospho-D-ribosylamino)pyrimidin-4(3H)-one + H2O <=> 5-Amino-6-(5'-phosphoribosylamino)uracil + Ammonia (R03459, EC 3.5.4.26). Catalysed by diaminohydroxyphosphoribosylaminopyrimidine deaminase / 5-amino-6-(5-phosphoribosylamino)uracil reductase: Rpal_3006.
3. 5-Amino-6-(5'-phosphoribosylamino)uracil <=> 5-Amino-6-(5'-phospho-D-ribitylamino)uracil. 5-Amino-6-(5'-phospho-D-ribitylamino)uracil + NADP+ <=> 5-Amino-6-(5'-phosphoribosylamino)uracil + NADPH + H+ (R03458, EC 1.1.1.193). Catalysed by diaminohydroxyphosphoribosylaminopyrimidine deaminase / 5-amino-6-(5-phosphoribosylamino)uracil reductase: Rpal_3006.
4. 5-Amino-6-(5'-phospho-D-ribitylamino)uracil <=> 5-Amino-6-(1-D-ribitylamino)uracil. Reaction R07280. No gene is listed for this step.
5. New starting compound: D-Ribulose 5-phosphate <=> L-3,4-Dihydroxybutan-2-one 4-phosphate. D-Ribulose 5-phosphate <=> L-3,4-Dihydroxybutan-2-one 4-phosphate + Formate (R07281, EC 4.1.99.12). Catalysed by 3,4-dihydroxy 2-butanone 4-phosphate synthase / GTP cyclohydrolase II: Rpal_1283.
6. 5-Amino-6-(1-D-ribitylamino)uracil + L-3,4-Dihydroxybutan-2-one 4-phosphate <=> 6,7-Dimethyl-8-(D-ribityl)lumazine. 5-Amino-6-(1-D-ribitylamino)uracil + L-3,4-Dihydroxybutan-2-one 4-phosphate <=> 6,7-Dimethyl-8-(D-ribityl)lumazine + 2 H2O + Orthophosphate (R04457, EC 2.5.1.78). Catalysed by 6,7-dimethyl-8-ribityllumazine synthase: Rpal_3008, Rpal_4847.
7. 6,7-Dimethyl-8-(D-ribityl)lumazine <=> Riboflavin. 2 6,7-Dimethyl-8-(D-ribityl)lumazine <=> Riboflavin + 5-Amino-6-(1-D-ribitylamino)uracil (R00066, EC 2.5.1.9). Catalysed by riboflavin synthase: Rpal_3007.
8. Riboflavin <=> FMN. ATP + Riboflavin <=> ADP + FMN (R00549, EC 2.7.1.26). Catalysed by riboflavin kinase / FMN adenylyltransferase: Rpal_4863.
9. FMN <=> FAD. ATP + FMN <=> Diphosphate + FAD (R00161, EC 2.7.7.2). Catalysed by riboflavin kinase / FMN adenylyltransferase: Rpal_4863.

Heme biosynthesis, plants and bacteria, glutamate => heme (module M00121, partly present)
1. L-Glutamate <=> L-Glutamyl-tRNA(Glu). tRNA(Glu) + L-Glutamate + ATP <=> L-Glutamyl-tRNA(Glu) + Diphosphate + AMP (R05578, EC 6.1.1.17). Catalysed by glutamyl-tRNA synthetase: Rpal_3252.
2. L-Glutamyl-tRNA(Glu) <=> (S)-4-Amino-5-oxopentanoate. Reaction R04109. No gene is listed for this step.
3. (S)-4-Amino-5-oxopentanoate <=> 5-Aminolevulinate. Reaction R02272. No gene is listed for this step.
4. 5-Aminolevulinate <=> Porphobilinogen. 2 5-Aminolevulinate <=> Porphobilinogen + 2 H2O (R00036, EC 4.2.1.24). Catalysed by porphobilinogen synthase: Rpal_2988.
5. Porphobilinogen <=> Hydroxymethylbilane. 4 Porphobilinogen + H2O <=> Hydroxymethylbilane + 4 Ammonia (R00084, EC 2.5.1.61). Catalysed by hydroxymethylbilane synthase: Rpal_1692.
6. Hydroxymethylbilane <=> Uroporphyrinogen III. Hydroxymethylbilane <=> Uroporphyrinogen III + H2O (R03165, EC 4.2.1.75). Catalysed by uroporphyrinogen-III synthase: Rpal_0257, Rpal_4563.
7. Uroporphyrinogen III <=> Coproporphyrinogen III. Uroporphyrinogen III <=> Coproporphyrinogen III + 4 CO2 (R03197, EC 4.1.1.37). Catalysed by uroporphyrinogen decarboxylase: Rpal_1696.
8. Coproporphyrinogen III <=> Protoporphyrinogen IX. Coproporphyrinogen III + Oxygen <=> Protoporphyrinogen IX + 2 CO2 + 2 H2O (R03220, EC 1.3.3.3). Catalysed by coproporphyrinogen III oxidase: Rpal_1701. Alternatively: Coproporphyrinogen III + 2 S-Adenosyl-L-methionine <=> Protoporphyrinogen IX + 2 CO2 + 2 L-Methionine + 2 5'-Deoxyadenosine (R06895, EC 1.3.98.3). Catalysed by oxygen-independent coproporphyrinogen III oxidase: Rpal_1862.
9. Protoporphyrinogen IX => Protoporphyrin. Protoporphyrinogen IX + 3 Acceptor <=> Protoporphyrin + 3 Reduced acceptor (R12605, EC 1.3.99.-). Catalysed by protoporphyrinogen IX oxidase: Rpal_0299.
10. Protoporphyrin <=> Heme. Protoporphyrin + Fe2+ <=> Heme + 2 H+ (R00310, EC 4.98.1.1). Catalysed by protoporphyrin/coproporphyrin ferrochelatase: Rpal_0943.

C5 isoprenoid biosynthesis, non-mevalonate pathway (module M00096, partly present)
1. D-Glyceraldehyde 3-phosphate + Pyruvate <=> 1-Deoxy-D-xylulose 5-phosphate. Pyruvate + D-Glyceraldehyde 3-phosphate <=> 1-Deoxy-D-xylulose 5-phosphate + CO2 (R05636, EC 2.2.1.7). Catalysed by 1-deoxy-D-xylulose-5-phosphate synthase: Rpal_1022.
2. 1-Deoxy-D-xylulose 5-phosphate <=> 2-C-Methyl-D-erythritol 4-phosphate. 2-C-Methyl-D-erythritol 4-phosphate + NADP+ <=> 1-Deoxy-D-xylulose 5-phosphate + NADPH + H+ (R05688, EC 1.1.1.267). Catalysed by 1-deoxy-D-xylulose-5-phosphate reductoisomerase: Rpal_3262.
3. 2-C-Methyl-D-erythritol 4-phosphate <=> 4-(Cytidine 5'-diphospho)-2-C-methyl-D-erythritol. 2-C-Methyl-D-erythritol 4-phosphate + CTP <=> 4-(Cytidine 5'-diphospho)-2-C-methyl-D-erythritol + Diphosphate (R05633, EC 2.7.7.60). Catalysed by 2-C-methyl-D-erythritol 4-phosphate cytidylyltransferase / 2-C-methyl-D-erythritol 2,4-cyclodiphosphate synthase: Rpal_2860.
4. 4-(Cytidine 5'-diphospho)-2-C-methyl-D-erythritol <=> 2-Phospho-4-(cytidine 5'-diphospho)-2-C-methyl-D-erythritol. 4-(Cytidine 5'-diphospho)-2-C-methyl-D-erythritol + ATP <=> 2-Phospho-4-(cytidine 5'-diphospho)-2-C-methyl-D-erythritol + ADP (R05634, EC 2.7.1.148). Catalysed by 4-diphosphocytidyl-2-C-methyl-D-erythritol kinase: Rpal_1231.
5. 2-Phospho-4-(cytidine 5'-diphospho)-2-C-methyl-D-erythritol <=> 2-C-Methyl-D-erythritol 2,4-cyclodiphosphate. 2-Phospho-4-(cytidine 5'-diphospho)-2-C-methyl-D-erythritol <=> 2-C-Methyl-D-erythritol 2,4-cyclodiphosphate + CMP (R05637, EC 4.6.1.12). Catalysed by 2-C-methyl-D-erythritol 4-phosphate cytidylyltransferase / 2-C-methyl-D-erythritol 2,4-cyclodiphosphate synthase: Rpal_2860.
6. 2-C-Methyl-D-erythritol 2,4-cyclodiphosphate <=> 1-Hydroxy-2-methyl-2-butenyl 4-diphosphate. 2-C-Methyl-D-erythritol 2,4-cyclodiphosphate + 2 Reduced ferredoxin <=> 1-Hydroxy-2-methyl-2-butenyl 4-diphosphate + H2O + 2 Oxidized ferredoxin (R08689, EC 1.17.7.1). Catalysed by (E)-4-hydroxy-3-methylbut-2-enyl-diphosphate synthase: Rpal_0520. Alternatively: 1-Hydroxy-2-methyl-2-butenyl 4-diphosphate + H2O + Oxidized flavodoxin <=> 2-C-Methyl-D-erythritol 2,4-cyclodiphosphate + Reduced flavodoxin (R10859, EC 1.17.7.3). Catalysed by (E)-4-hydroxy-3-methylbut-2-enyl-diphosphate synthase: Rpal_0520.
7. 1-Hydroxy-2-methyl-2-butenyl 4-diphosphate <=> Isopentenyl diphosphate. 1-Hydroxy-2-methyl-2-butenyl 4-diphosphate + 2 Reduced ferredoxin + 2 H+ <=> Isopentenyl diphosphate + 2 Oxidized ferredoxin + H2O (R05884, EC 1.17.7.4). Catalysed by 4-hydroxy-3-methylbut-2-en-1-yl diphosphate reductase: Rpal_4255, Rpal_4751.
8. Isopentenyl diphosphate <=> Dimethylallyl diphosphate. Reaction R01123. No gene is listed for this step.

Lysine biosynthesis, DAP aminotransferase pathway, aspartate => lysine (module M00527, partly present)
1. L-Aspartate <=> 4-Phospho-L-aspartate. Reaction R00480 (Rpal_0608), as in step 1 of module M00018.
2. 4-Phospho-L-aspartate <=> L-Aspartate 4-semialdehyde. Reaction R02291 (Rpal_0229), as in step 2 of module M00018.
3. L-Aspartate 4-semialdehyde <=> (2S,4S)-4-Hydroxy-2,3,4,5-tetrahydrodipicolinate. L-Aspartate 4-semialdehyde + Pyruvate <=> (2S,4S)-4-Hydroxy-2,3,4,5-tetrahydrodipicolinate + H2O (R10147, EC 4.3.3.7). Catalysed by 4-hydroxy-tetrahydrodipicolinate synthase: Rpal_0966, Rpal_1759, Rpal_2961, Rpal_3407, Rpal_3603.
4. (2S,4S)-4-Hydroxy-2,3,4,5-tetrahydrodipicolinate <=> 2,3,4,5-Tetrahydrodipicolinate. 2,3,4,5-Tetrahydrodipicolinate + NAD+ + H2O <=> (2S,4S)-4-Hydroxy-2,3,4,5-tetrahydrodipicolinate + NADH + H+ (R04198, EC 1.17.1.8). Catalysed by 4-hydroxy-tetrahydrodipicolinate reductase: Rpal_0342. Alternatively: 2,3,4,5-Tetrahydrodipicolinate + NADP+ + H2O <=> (2S,4S)-4-Hydroxy-2,3,4,5-tetrahydrodipicolinate + NADPH + H+ (R04199, EC 1.17.1.8). Catalysed by 4-hydroxy-tetrahydrodipicolinate reductase: Rpal_0342.
5. 2,3,4,5-Tetrahydrodipicolinate <=> LL-2,6-Diaminoheptanedioate. Reaction R07613. No gene is listed for this step.
6. LL-2,6-Diaminoheptanedioate <=> meso-2,6-Diaminoheptanedioate (R02735, EC 5.1.1.7). Catalysed by diaminopimelate epimerase: Rpal_0251.
7. meso-2,6-Diaminoheptanedioate <=> L-Lysine. meso-2,6-Diaminoheptanedioate <=> L-Lysine + CO2 (R00451, EC 4.1.1.20). Catalysed by diaminopimelate decarboxylase: Rpal_5223.

Ubiquinone biosynthesis, O2-independent, prokaryotes, chorismate (+ polyprenyl-PP) => ubiquinol (module M00989, partly present)
1. Chorismate <=> 4-Hydroxybenzoate. Reaction R01302. No gene is listed for this step.
2. 4-Hydroxybenzoate + all-trans-Polyprenyl diphosphate <=> 4-Hydroxy-3-polyprenylbenzoate. all-trans-Polyprenyl diphosphate + 4-Hydroxybenzoate <=> 4-Hydroxy-3-polyprenylbenzoate + Diphosphate (R05000, EC 2.5.1.39). Catalysed by 4-hydroxybenzoate polyprenyltransferase: Rpal_1344.
3. 4-Hydroxy-3-polyprenylbenzoate <=> 2-Polyprenylphenol. 2-Polyprenylphenol + CO2 <=> 4-Hydroxy-3-polyprenylbenzoate (R04985, EC 4.1.1.98). Catalysed by 4-hydroxy-3-polyprenylbenzoate decarboxylase: Rpal_1001; flavin prenyltransferase: Rpal_1000.
4. 2-Polyprenylphenol <=> 2-Polyprenyl-6-hydroxyphenol. 2-Polyprenylphenol + Prephenate + Acceptor <=> 2-Polyprenyl-6-hydroxyphenol + Phenylpyruvate + CO2 + Reduced acceptor (R13439, EC 1.97.1.15). Catalysed by 2-(all-trans-polyprenyl)phenol 6-hydroxylase (prephenate) UbiU: Rpal_1003; 2-(all-trans-polyprenyl)phenol 6-hydroxylase (prephenate) UbiV: Rpal_1004.
5. 2-Polyprenyl-6-hydroxyphenol <=> 2-Polyprenyl-6-methoxyphenol. 2-Polyprenyl-6-hydroxyphenol + S-Adenosyl-L-methionine <=> 2-Polyprenyl-6-methoxyphenol + S-Adenosyl-L-homocysteine (R08769, EC 2.1.1.222). Catalysed by 2-polyprenyl-6-hydroxyphenyl methylase / 3-demethylubiquinone-9 3-methyltransferase: Rpal_0607.
6. 2-Polyprenyl-6-methoxyphenol <=> 2-Methoxy-6-all-trans-polyprenyl-1,4-benzoquinol. 2-Polyprenyl-6-methoxyphenol + Prephenate + Acceptor <=> 2-Methoxy-6-all-trans-polyprenyl-1,4-benzoquinol + Phenylpyruvate + CO2 + Reduced acceptor (R13440, EC 1.97.1.15). Catalysed by 2-(all-trans-polyprenyl)phenol 6-hydroxylase (prephenate) UbiU: Rpal_1003; 2-(all-trans-polyprenyl)phenol 6-hydroxylase (prephenate) UbiV: Rpal_1004.
7. 2-Methoxy-6-all-trans-polyprenyl-1,4-benzoquinol <=> 5-Methoxy-2-methyl-3-(all-trans-polyprenyl)benzene-1,4-diol. S-Adenosyl-L-methionine + 2-Methoxy-6-all-trans-polyprenyl-1,4-benzoquinol <=> S-Adenosyl-L-homocysteine + 5-Methoxy-2-methyl-3-(all-trans-polyprenyl)benzene-1,4-diol (R09737, EC 2.1.1.201). Catalysed by demethylmenaquinone methyltransferase / 2-methoxy-6-polyprenyl-1,4-benzoquinol methylase: Rpal_0086.
8. 5-Methoxy-2-methyl-3-(all-trans-polyprenyl)benzene-1,4-diol <=> 3-Demethylubiquinol. 5-Methoxy-2-methyl-3-(all-trans-polyprenyl)benzene-1,4-diol + Prephenate + Acceptor <=> 3-Demethylubiquinol + Phenylpyruvate + CO2 + Reduced acceptor (R13441, EC 1.97.1.15). Catalysed by 2-(all-trans-polyprenyl)phenol 6-hydroxylase (prephenate) UbiU: Rpal_1003; 2-(all-trans-polyprenyl)phenol 6-hydroxylase (prephenate) UbiV: Rpal_1004.
9. 3-Demethylubiquinol <=> Ubiquinol. S-Adenosyl-L-methionine + 3-Demethylubiquinol <=> S-Adenosyl-L-homocysteine + Ubiquinol (R12657, EC 2.1.1.64). Catalysed by 2-polyprenyl-6-hydroxyphenyl methylase / 3-demethylubiquinone-9 3-methyltransferase: Rpal_0607.

Siroheme biosynthesis, glutamyl-tRNA => siroheme (module M00846, partly present)
1. L-Glutamyl-tRNA(Glu) <=> (S)-4-Amino-5-oxopentanoate. Reaction R04109. No gene is listed for this step.
2. (S)-4-Amino-5-oxopentanoate <=> 5-Aminolevulinate. Reaction R02272. No gene is listed for this step.
3. 5-Aminolevulinate <=> Porphobilinogen. Reaction R00036 (Rpal_2988), as in step 4 of module M00121.
